Glutathione metabolism in Yersinia enterocolitica subsp palearctica YE 150
Subsystem of AGORA2 Yersinia enterocolitica subsp palearctica YE 150, a genome-scale metabolic model of Yersinia enterocolitica subsp palearctica YE 150, version 2.01. It holds 12 reactions and 22 genes.

reaction | equation | compartment | EC | gene rule | PMID
5GLUP5T1: (5-Glutamyl)-peptide:amino-acid 5-glutamyltransferase | L-3-Cyanoalanine + L-glutamate + H+ <=> gamma-Glutamyl-beta-cyanoalanine + H2O | cytosol | 2.3.2.2 | YE150_RS10585 or YE150_RS10240 | -
5GLUP5T2: (5-Glutamyl)-peptide:amino-acid 5-glutamyltransferase | L-3-Cyanoalanine + L-glutamate + 2 H+ => gamma-Glutamyl-3-aminopropiononitrile + CO2 + H2O | cytosol | 2.3.2.2 | YE150_RS10240 or YE150_RS10585 | -
AMPTASECG: Alanyl Aminopeptidase (Cys-Gly) | L-cysteinylglycine + H2O => L-cysteine + Glycine | cytosol | 3.4.11.1, 3.4.11.2, 3.4.11.23, 3.4.13.-, 3.4.13.18 | (YE150_RS21655 or YE150_RS01195 or YE150_RS09285) or YE150_RS02920 or YE150_RS16870 or YE150_RS18010 or YE150_RS10425 or YE150_RS00295 or WP_016266787.1 | -
GLUCYS: Gamma-Glutamylcysteine Synthetase | ATP + L-cysteine + L-glutamate => ADP + gamma-L-Glutamyl-L-cysteine + H+ + phosphate | cytosol | 6.3.2.2 | WP_005165998.1 or YE150_RS10035 | -
GTHS: Glutathione Synthetase | ATP + gamma-L-Glutamyl-L-cysteine + Glycine => ADP + Reduced glutathione + H+ + phosphate | cytosol | 6.3.2.3 | YE150_RS09485 | -
GOR: Glutathione: 15-HPETE oxidoreductase | 15(S)-HPETE(1-) + 2 Reduced glutathione <=> Oxidized glutathione + H2O + (15S)-15-Hydroxy-5,8,11-cis-13-trans-eicosatetraenoate | cytosol | - | WP_005161550.1 or YE150_RS16470 | -
GTHRD: glutathione disulfide reductase | 2 Reduced glutathione + NADP+ <=> Oxidized glutathione + H+ + NADPH | cytosol | 1.8.1.7 | YE150_RS05800 | -
GTHP: Glutathione Peroxidase | 2 Reduced glutathione + Hydrogen peroxide => Oxidized glutathione + 2 H2O | cytosol | 1.11.1.9 | (YE150_RS16470 or WP_005161550.1) or (YE150_RS16470 or WP_005161550.1) | -
PGCGGCT: Glutathione:poly(4-glutamyl-cysteinyl)glycine 4-glutamylcysteinyltransferase | (gamma-Glutamylcysteine)n-glycine + Reduced glutathione <=> [Glu(-Cys)]n+1-Gly + Glycine | cytosol | - | WP_005160592.1 or WP_016266829.1 | -
r0568: (5-L-Glutamyl)-L-Amino-Acid 5-Glutamyltransferase (Cyclizing) | gamma-L-Glutamyl-L-cysteine => 5-oxoprolinate + L-cysteine | cytosol | 2.3.2.4 | WP_005156325.1 | -
GGTA: Gamma-glutamyltransferase | L-cysteinylglycine + L-glutamate => Reduced glutathione + H2O | cytosol | 2.3.2.2 | YE150_RS10585 or YE150_RS10240 | -
TPTHOR: trypanothione:hydroperoxide oxidoreductase | N1,N8-Bis(glutathionyl)spermidine + Hydroperoxide <=> H2O + ROH + Trypanothione disulfide | cytosol | - | WP_005162091.1 or WP_005160596.1 | -

Genes: YE150_RS10585, YE150_RS10240, YE150_RS21655, YE150_RS01195, YE150_RS09285, YE150_RS02920, YE150_RS16870, YE150_RS18010, YE150_RS10425, YE150_RS00295, WP_016266787.1, WP_005165998.1, YE150_RS10035, WP_005161550.1, YE150_RS16470, YE150_RS05800, YE150_RS09485, WP_005160592.1, WP_016266829.1, WP_005162091.1, WP_005160596.1, WP_005156325.1